Glutathione metabolism in Salmonella enterica subsp enterica serovar Mississippi str 2010K 1406
Subsystem of AGORA2 Salmonella enterica subsp enterica serovar Mississippi str 2010K 1406, a genome-scale metabolic model of Salmonella enterica subsp enterica serovar Mississippi str 2010K 1406, version 2.01. It holds 13 reactions and 24 genes.

reaction | equation | compartment | EC | gene rule | PMID
Alanyl Aminopeptidase (Cys-Gly) | L-cysteinylglycine + Water → L-cysteine + Glycine | cytosol | 3.4.11.1, 3.4.11.2, 3.4.11.23, 3.4.13.-, 3.4.13.18 | (B389_RS0102680 or WP_001018214.1) or B389_RS0100115 or B389_RS0105900 or B389_RS0110850 or B389_RS0108245 or (WP_000133541.1 or B389_RS0122860) or (B389_RS0115760 or B389_RS0108245) | -
Gamma-Glutamylcysteine Synthetase | ATP + L-cysteine + L-glutamate → ADP + gamma-L-Glutamyl-L-cysteine + proton + hydrogenphosphate | cytosol | 6.3.2.2 | B389_RS0103250 or WP_001196904.1 or WP_000611821.1 | -
Glutathione Synthetase | ATP + gamma-L-Glutamyl-L-cysteine + Glycine → ADP + Reduced glutathione + proton + hydrogenphosphate | cytosol | 6.3.2.3 | B389_RS0110350 or WP_000593248.1 | -
Glutathione: 15-HPETE oxidoreductase | 15(S)-HPETE(1-) + 2 Reduced glutathione ⇌ Oxidized glutathione + Water + (15S)-15-Hydroxy-5,8,11-cis-13-trans-eicosatetraenoate | cytosol | - | B389_RS0118300 or WP_001181573.1 | -
glutathione disulfide reductase | 2 Reduced glutathione + Nicotinamide adenine dinucleotide phosphate ⇌ Oxidized glutathione + proton + Nicotinamide adenine dinucleotide phosphate - reduced | cytosol | 1.8.1.7 | B389_RS0106850 | -
Glutathione Peroxidase | 2 Reduced glutathione + Hydrogen peroxide → Oxidized glutathione + 2 Water | cytosol | 1.11.1.9 | (WP_001181573.1 or B389_RS0118300) or (B389_RS0118300 or WP_001181573.1) | -
Glutathione:poly(4-glutamyl-cysteinyl)glycine 4-glutamylcysteinyltransferase | (gamma-Glutamylcysteine)n-glycine + Reduced glutathione ⇌ [Glu(-Cys)]n+1-Gly + Glycine | cytosol | - | WP_000805117.1 | -
(5-L-Glutamyl)-L-Amino-Acid 5-Glutamyltransferase (Cyclizing) | gamma-L-Glutamyl-L-cysteine → 5-oxoprolinate + L-cysteine | cytosol | 2.3.2.4 | WP_001219167.1 | -
5-Oxoproline Amidohydrolase (ATP-Hydrolysing) (Ir) | 5-oxoprolinate + ATP + 2 Water → ADP + L-glutamate + proton + hydrogenphosphate | cytosol | 3.5.2.9 | B389_RS0110305 or WP_000105550.1 | -
(5-Glutamyl)-peptide:amino-acid 5-glutamyltransferase | L-3-Cyanoalanine + L-glutamate + proton ⇌ gamma-Glutamyl-beta-cyanoalanine + Water | cytosol | 2.3.2.2 | B389_RS0106615 | -
(5-Glutamyl)-peptide:amino-acid 5-glutamyltransferase | L-3-Cyanoalanine + L-glutamate + 2 proton → gamma-Glutamyl-3-aminopropiononitrile + Carbon dioxide + Water | cytosol | 2.3.2.2 | B389_RS0106615 | -
Gamma-glutamyltransferase | L-cysteinylglycine + L-glutamate → Reduced glutathione + Water | cytosol | 2.3.2.2 | B389_RS0106615 | -
trypanothione:hydroperoxide oxidoreductase | N1,N8-Bis(glutathionyl)spermidine + Hydroperoxide ⇌ Water + ROH + Trypanothione disulfide | cytosol | - | WP_001068680.1 or WP_000152297.1 | -

Genes: B389_RS0106615, B389_RS0102680, WP_001018214.1, B389_RS0100115, B389_RS0105900, B389_RS0110850, B389_RS0108245, WP_000133541.1, B389_RS0122860, B389_RS0115760, B389_RS0103250, WP_001196904.1, WP_000611821.1, B389_RS0118300, WP_001181573.1, B389_RS0106850, B389_RS0110350, WP_000593248.1, B389_RS0110305, WP_000105550.1, WP_000805117.1, WP_001068680.1, WP_000152297.1, WP_001219167.1